Cell Envelope Biosynthesis, Cellulose Metabolism in an organism or community that the file does not name
Subsystem of SRR9221938.asm1 (Gibbons-Lab/2021_microbiome_course_data), a genome-scale metabolic model of an organism or community that the file does not name. It holds 3 reactions and 1 gene.
The model file names no subsystems; reactions are grouped by the subsystem or pathway that their identifiers have in BiGG, VMH, KEGG or MetaCyc, so a group may be only a fragment of its pathway.

reaction | equation | compartment | EC | gene rule | PMID
Cellulose synthase  UDP forming | H2O [cytosol] + 4 UDPglucose [cytosol] => Cellulose (n=4 repeating units) [periplasm] + 4 H+ [cytosol] + 4 UDP [cytosol] | several | - | - | -
Endo 1 4 D glucanase cellolose | Cellulose (n=4 repeating units) + H2O => 2 Cellobiose | periplasm | - | - | -
Beta glucosidase  periplasmic | Cellobiose + H2O => 2 D-Glucose | periplasm | - | k141_107_11 | -